JX_bin_5_pep (JianfengLiu1/Biohydrogen_GEMs_iMeta): ATP-driven transport
Organism: an organism or community that the file does not name
10 reactions and 3 genes.
The model file names no subsystems; reactions are grouped by the subsystem or pathway that their identifiers have in BiGG, VMH, KEGG or MetaCyc, so a group may be only a fragment of its pathway.

1. L-arginine transport via ABC system (ARGabc), EC 3.6.3.21
   L-Arginine [extracellular space] + ATP [cytosol] + H2O [cytosol] → ADP [cytosol] + L-Arginine [cytosol] + H+ [cytosol] + Phosphate [cytosol]
   Genes: JX_bin_5_GM000630 or JX_bin_5_GM000631

2. L-asparagine transport via ABC system (ASNabc)
   L-Asparagine [extracellular space] + ATP [cytosol] + H2O [cytosol] → ADP [cytosol] + L-Asparagine [cytosol] + H+ [cytosol] + Phosphate [cytosol]
   Genes: JX_bin_5_GM000630 or JX_bin_5_GM000631

3. Glycine transport via ABC system (GLYabc)
   ATP [cytosol] + Glycine [extracellular space] + H2O [cytosol] → ADP [cytosol] + Glycine [cytosol] + H+ [cytosol] + Phosphate [cytosol]
   Genes: JX_bin_5_GM000630 or JX_bin_5_GM000631

4. L-lysine transport via ABC system (LYSabc), EC 3.6.3.21
   ATP [cytosol] + H2O [cytosol] + L-Lysine [extracellular space] → ADP [cytosol] + H+ [cytosol] + L-Lysine [cytosol] + Phosphate [cytosol]
   Genes: JX_bin_5_GM000630 or JX_bin_5_GM000631

5. NAabc
   ATP [cytosol] + H2O [cytosol] + Sodium [extracellular space] → ADP [cytosol] + H+ [cytosol] + Sodium [cytosol] + Phosphate [cytosol]
   Genes: JX_bin_5_GM000036

6. PHEabc
   ATP [cytosol] + H2O [cytosol] + L-Phenylalanine [extracellular space] → ADP [cytosol] + H+ [cytosol] + L-Phenylalanine [cytosol] + Phosphate [cytosol]
   Genes: JX_bin_5_GM000630 or JX_bin_5_GM000631

7. L-serine transport via ABC system (SERabc)
   ATP [cytosol] + H2O [cytosol] + L-Serine [extracellular space] → ADP [cytosol] + H+ [cytosol] + Phosphate [cytosol] + L-Serine [cytosol]
   Genes: JX_bin_5_GM000630 or JX_bin_5_GM000631

8. L-threonine transport via ABC system (THRabc)
   ATP [cytosol] + H2O [cytosol] + L-Threonine [extracellular space] → ADP [cytosol] + H+ [cytosol] + Phosphate [cytosol] + L-Threonine [cytosol]
   Genes: JX_bin_5_GM000630 or JX_bin_5_GM000631

9. TRPabc
   ATP [cytosol] + H2O [cytosol] + L-Tryptophan [extracellular space] → ADP [cytosol] + H+ [cytosol] + Phosphate [cytosol] + L-Tryptophan [cytosol]
   Genes: JX_bin_5_GM000630 or JX_bin_5_GM000631

10. TYRabc
   ATP [cytosol] + H2O [cytosol] + L-Tyrosine [extracellular space] → ADP [cytosol] + H+ [cytosol] + Phosphate [cytosol] + L-Tyrosine [cytosol]
   Genes: JX_bin_5_GM000630 or JX_bin_5_GM000631